Pathway: Ascorbate and aldarate metabolism - Shewanella sp. Arc9-LZ
KEGG pathway shea00053
Organism: Shewanella sp. Arc9-LZ (Prokaryotes > Bacteria > other Gammaproteobacteria > Shewanella)
Derived from the reference map by orthology, which does not show that the pathway is active here.
Class: Metabolism > Carbohydrate metabolism

## UDP-GlcA/GalA biosynthesis, UDP-Glc => UDP-GlcA => UDP-GalA (module M00999, complete in this genome)
(1) UDP-glucose => UDP-glucuronate. UDP-glucose + H2O + 2 NAD+ <=> UDP-glucuronate + 2 NADH + 2 H+ (R00286, EC 1.1.1.22). Catalysed by UDPglucose 6-dehydrogenase: GUY17_15110.
(2) UDP-glucuronate <=> UDP-D-galacturonate (R01385, EC 5.1.3.6). Catalysed by UDP-glucuronate 4-epimerase: GUY17_15105.

## Modules complete in this genome
- UDP-GlcA/GalA biosynthesis, UDP-Glc => UDP-GlcA => UDP-GalA (M00999)
